Generated by homology with MetaCyc database (JunGeng/Microbiota-D3): beta-(1,4)-mannan degradation
Organism: Phocaeicola dorei DSM 17855
4 reactions and 5 genes.

reaction | equation | compartment | EC | gene rule | PMID
RXN-15344: mannobiose 2-epimerase | 4-O-D-mannopyranosyl-D-mannose <=> beta-D-mannosyl-(1rarr4)-D-glucose | system | 5.1.3.11 | GKD17_RS16135 | 21539815, 23093406, 24217874
RXN-12977: 4-O-beta-D-mannosyl-D-glucose phosphorylase | beta-D-mannosyl-(1rarr4)-D-glucose + phosphate <=> D-Glucose + alpha-D-mannose 1-phosphate | system | 2.4.1.281 | GKD17_RS16145 | -
PHOSMANMUT-RXN: phosphomannomutase;phosphomannose mutase | alpha-D-mannose 1-phosphate <=> D-mannose-6-phosphate | system | 5.4.2.8 | glmM | -
MANNPISOM-RXN: phosphomannose isomerase;mannose-6-phosphate isomerase | D-mannose-6-phosphate <=> beta-D-fructofuranose 6-phosphate | system | 5.3.1.8 | GKD17_RS07460 or GKD17_RS14905 | -

Genes: GKD17_RS16135, GKD17_RS16145, glmM, GKD17_RS07460, GKD17_RS14905